De Novo Triacylglycerol Biosynthesis TG(18:3(9Z,12Z,15Z)/22:2(13Z,16Z)/18:3(9Z,12Z,15Z)) (SMP0174213)

Organism: Rattus norvegicus
Category: Metabolite Pathway / Metabolic
Propagated by homology from SMP0025716

Description:
A triglyceride (TG, triacylglycerol, TAG, or triacylglyceride) is an ester derived from glycerol and three fatty acids. Triglycerides are the main constituents of body fat in humans and other animals, as well as vegetable fat. They are also present in the blood to enable the bidirectional transference of adipose fat and blood glucose from the liver, and are a major component of human skin oils. (Wikipedia) De novo biosynthesis of triglycerides is also known as the phosphatidic acid pathway, and it is mainly associated with the liver and adipose tissue. All membrane-localized enzymes are coloured dark green in the image. First, dihydroxyacetone phosphate (or glycerone phosphate) from glycolysis is used by the cytosolic enzyme glycerol-3-phosphate dehydrogenase [NAD(+)] to synthesize sn-glycerol 3-phosphate. Second, the mitochondrial outer membrane enzyme glycerol-3-phosphate acyltransferase esterifies an acyl-group to the sn-1 position of sn-glycerol 3-phosphate to form 1-acyl-sn-glycerol 3-phosphate (lysophosphatidic acid or LPA). The next three steps are localized to the endoplasmic reticulum membrane. The enzyme 1-acyl-sn-glycerol-3-phosphate acyltransferase converts LPA into phosphatidic acid (1,2-diacyl-sn-glycerol 3-phosphate) by esterifying an acyl-group to the sn-2 position of the glycerol backbone. Next, magnesium-dependent phosphatidate phosphatase catalyzes the conversion of phosphatidic acid into diacylglycerol. Last, the enzyme diacylglycerol O-acyltransferase synthesizes triacylglycerol from diacylglycerol and a fatty acyl-CoA.

Reactions among these elements:
1. Dihydroxyacetone phosphate + NADH => Glycerol 3-phosphate + NAD; enzyme: Glycerol-3-phosphate dehydrogenase [NAD(+)], cytoplasmic
2. α-Linolenoyl-CoA + Glycerol 3-phosphate => Coenzyme A + LysoPA(18:3(9Z,12Z,15Z)/0:0); enzyme: Glycerol-3-phosphate acyltransferase (Gpat2)
3. LysoPA(18:3(9Z,12Z,15Z)/0:0) + Docosadienoyl-CoA => Coenzyme A + PA(18:3(9Z,12Z,15Z)/22:2(13Z,16Z)); enzyme: 1-Acyl-sn-glycerol-3-phosphate acyltransferase
4. PA(18:3(9Z,12Z,15Z)/22:2(13Z,16Z)) + Water => DG(18:3(9Z,12Z,15Z)/22:2(13Z,16Z)/0:0) + Phosphate; enzyme: Phosphatidate phosphatase
5. DG(18:3(9Z,12Z,15Z)/22:2(13Z,16Z)/0:0) + α-Linolenoyl-CoA => TG(18:3(9Z,12Z,15Z)/22:2(13Z,16Z)/18:3(9Z,12Z,15Z)) + Coenzyme A; enzyme: Diacylglycerol O-acyltransferase

Proteins:
Glycerol-3-phosphate dehydrogenase [NAD(+)], cytoplasmic (Gpd1, Q5I0F4)

Metabolites:
Coenzyme A; DG(18:3(9Z,12Z,15Z)/22:2(13Z,16Z)/0:0); Dihydroxyacetone phosphate; Docosadienoyl-CoA; Glycerol 3-phosphate; Hydrogen Ion; LysoPA(18:3(9Z,12Z,15Z)/0:0); NAD; NADH; PA(18:3(9Z,12Z,15Z)/22:2(13Z,16Z)); Phosphate; TG(18:3(9Z,12Z,15Z)/22:2(13Z,16Z)/18:3(9Z,12Z,15Z)); Water; α-Linolenoyl-CoA

References:
PMID 15057822, PMID 22673903